AGORA2 Acinetobacter baumannii NIPH 1734: Sulfur metabolism
Organism: Acinetobacter baumannii NIPH 1734
8 reactions and 10 genes.

1. Adenosine phosphosulfate reductase (Menaquinol) (APSRmq), EC 1.8.4.8
   Menaquinol 8 + Phosphoadenosine phosphosulfate => 2 H+ + Menaquinone 8 + adenosine 3,5-bismonophosphate(4-) + Sulfite  (cytosol)
   Genes: 1217644.3.695_12.peg

2. AMP,sulfite:(FAD) oxidoreductase (AMPSO3OX), EC 1.8.99.2
   AMP + FAD + 2 H+ + Sulfite <=> 5-adenylyl sulfate(2-) + FADH2  (cytosol)
   Genes: F976_RS14050 and F976_RS14055
   MetaNetX MNXR85785

3. sulfite reductase (NADPH2) (SULRi), EC 1.8.1.2
   5 H+ + 3 NADPH + Sulfite => 3 H2O + Hydrogen sulfide + 3 NADP+  (cytosol)
   Genes: 1217644.3.623_14.peg

4. Sulfate adenyltransferase (SADT2), EC 2.7.7.4
   ATP + GTP + H2O + sulfate => 5-adenylyl sulfate(2-) + GDP + phosphate + Diphosphate  (cytosol)
   Genes: F976_RS17855 and F976_RS17860
   MetaNetX MNXR69878

5. Taurine dioxygenase (TAUDO), EC 1.14.11.17
   2-Oxoglutarate + O2 + Taurine => Aminoacetaldehyde + CO2 + H+ + Sulfite + Succinate  (cytosol)
   Genes: F976_RS15390
   MetaNetX MNXR69939

6. FMN-dependent monooxygenase taurine (TFMO2)
   Reduced FMN + O2 + Taurine => Aminoacetaldehyde + FMN + H2O + H+ + Sulfite  (cytosol)
   Genes: F976_RS22365
   MetaNetX MNXR82821

7. AMP,sulfite:thioredoxin-disulfide oxidoreductase(adenosine-5-phosphosulfate-forming) (PAAMOR), EC 1.8.4.10
   H2O + Phosphoadenosine phosphosulfate + Reduced thioredoxin => AMP + 2 H+ + phosphate + Sulfite + Oxidized thioredoxin  (cytosol)
   Genes: F976_RS08290 and F976_RS08290
   MetaNetX MNXR81713

8. Thioredoxin reductase (EC 1.8.1.9) (TRDRr)
   H+ + NADPH + Oxidized thioredoxin <=> NADP+ + Reduced thioredoxin  (cytosol)
   Genes: F976_RS18605
   MetaNetX MNXR84310